MAGs_co_1157 (ParkinsonLab/ChickenGIT_modeling): muropeptide degradation
Organism: an organism or community that the file does not name
12 reactions and 1 gene.

- H2O + Cys-Gly => Glycine + L-Cysteine in the cytosol. L-cysteinylglycine dipeptidase (EC 3.4.13.18), encoded by MAGs_co_1157_fna5_80692_79304.
- H2O + Carnosine <=> beta-Alanine + L-Histidine in the cytosol. Nalpha-(beta-alanyl)-L-histidine hydrolase (EC 3.4.13.18), encoded by MAGs_co_1157_fna5_80692_79304.
- H2O + Homocarnosine <=> L-Histidine + GABA in the cytosol. alpha-Aminobutyryl histidine hydrolase (EC 3.4.13.18), encoded by MAGs_co_1157_fna5_80692_79304.
- H2O + L-alanine-L-glutamate <=> L-Glutamate + L-Alanine in the cytosol. L-alanyl-gamma-L-glutamate peptidase (EC 3.4.13.18), encoded by MAGs_co_1157_fna5_80692_79304.
- H2O + ala-L-asp-L => L-Aspartate + L-Alanine in the cytosol. aminopeptidase (EC 3.4.13.18), encoded by MAGs_co_1157_fna5_80692_79304.
- H2O + Gly-Met => L-Methionine + Glycine in the cytosol. aminopeptidase (EC 3.4.13.18), encoded by MAGs_co_1157_fna5_80692_79304.
- H2O + gly-asp-L => L-Aspartate + Glycine in the cytosol. aminopeptidase (EC 3.4.13.18), encoded by MAGs_co_1157_fna5_80692_79304.
- H2O + Ala-Gln => L-Glutamine + L-Alanine in the cytosol. aminopeptidase (EC 3.4.13.18), encoded by MAGs_co_1157_fna5_80692_79304.
- H2O + L-alanylglycine => L-Alanine + Glycine in the cytosol. aminopeptidase (EC 3.4.13.18), encoded by MAGs_co_1157_fna5_80692_79304.
- H2O + Ala-His => L-Alanine + L-Histidine in the cytosol. aminopeptidase (EC 3.4.13.18), encoded by MAGs_co_1157_fna5_80692_79304.
- H2O + Ala-Leu => L-Alanine + L-Leucine in the cytosol. aminopeptidase (EC 3.4.13.18), encoded by MAGs_co_1157_fna5_80692_79304.
- H2O + Gly-Gln => L-Glutamine + Glycine in the cytosol. aminopeptidase (EC 3.4.13.18), encoded by MAGs_co_1157_fna5_80692_79304.